One subsystem of Bordetella_SEED_model (cristalzucsd/Achromobacter_xylosoxidans), a genome-scale metabolic model of Achromobacter: 6 reactions and 7 genes.
The model file names no subsystems; reactions are grouped by the subsystem or pathway that their identifiers have in BiGG, VMH, KEGG or MetaCyc, so a group may be only a fragment of its pathway.

1. ATP 4 amino 5 hydroxymethyl 2 methylpyrimidine 5 phosphotransferase, EC 2.7.1.49
   ATP + Toxopyrimidine ⇌ H+ + ADP + 4-Amino-5-phosphomethyl-2-methylpyrimidine  (cytosol_0)
   Genes: fig or 222.273.peg.635 or fig or 222.273.peg.537
   Note: PROTEIN_ASSOCIATION:(fig|222.273.peg.635 or fig|222.273.peg.537)

2. ATP 4 amino 2 methyl 5 phosphomethylpyrimidine phosphotransferase, EC 2.7.4.7
   H+ + ATP + 4-Amino-5-phosphomethyl-2-methylpyrimidine ⇌ ADP + 4-Amino-2-methyl-5-diphosphomethylpyrimidine  (cytosol_0)
   Genes: fig or 222.273.peg.635 or fig or 222.273.peg.537
   Note: PROTEIN_ASSOCIATION:(fig|222.273.peg.635 or fig|222.273.peg.537)

3. 2 methyl 4 amino 5 hydroxymethylpyrimidine diphosphate 4 methyl 5 2 phosphoethyl thiazole 2 methyl 4 aminopyridine 5 methenyltransferase, EC 2.5.1.3
   4-Methyl-5--2-phosphoethyl-thiazole + 4-Amino-2-methyl-5-diphosphomethylpyrimidine ⇌ PPi + Thiamine phosphate  (cytosol_0)
   Genes: fig or 222.273.peg.634
   Note: PROTEIN_ASSOCIATION:fig|222.273.peg.634

4. ATP thiamin phosphate phosphotransferase, EC 2.7.4.16
   H+ + ATP + Thiamine phosphate ⇌ ADP + TPP  (cytosol_0)
   Genes: fig or 222.273.peg.5294
   Note: PROTEIN_ASSOCIATION:fig|222.273.peg.5294

5. 1 Deoxy D xylulose 5 phosphate pyruvate lyase carboxylating, EC 2.2.1.7
   H+ + Pyruvate + Glyceraldehyde3-phosphate → CO2 + 1-deoxy-D-xylulose5-phosphate  (cytosol_0)
   Genes: fig or 222.273.peg.1670
   Note: PROTEIN_ASSOCIATION:fig|222.273.peg.1670

6. ATP 4 methyl 5 2 hydroxyethyl thiazole 2 phosphotransferase, EC 2.7.1.50
   ATP + 4-Methyl-5--2-hydroxyethyl-thiazole ⇌ H+ + ADP + 4-Methyl-5--2-phosphoethyl-thiazole  (cytosol_0)
   Genes: fig or 222.273.peg.3821
   Note: PROTEIN_ASSOCIATION:fig|222.273.peg.3821

Subsystem: Thiamine metabolism